A KEGG organism pathway
Organism: Francisella tularensis subsp. novicida DPG 3A-IS (Prokaryotes > Bacteria > other Gammaproteobacteria > Francisella)
Derived from the reference map by orthology, which does not show that the pathway is active here.

Genes:
CH70_1624: glycosyl transferase 21 family protein [K11936; EC 2.4.1.-]

Name of this pathway: Exopolysaccharide biosynthesis - Francisella tularensis subsp. novicida DPG 3A-IS
KEGG pathway fty00543
Class: Metabolism > Glycan biosynthesis and metabolism
